Novobiocin biosynthesis in Methylobacterium populi (strain ATCC BAA-705 / NCIMB 13946 / BJ001)
Subsystem of Path2Models BMID000000140864, a genome-scale metabolic model of Methylobacterium populi (strain ATCC BAA-705 / NCIMB 13946 / BJ001). It holds 2 reactions and 6 genes.
The model assigns no subsystems; reactions are grouped by the KEGG pathway of their KEGG reaction, so a group may be only a fragment of its pathway. Arrows are two-way because the pipeline did not curate directions.

reaction | equation | compartment | EC | gene rule | PMID
MNXR32524_i: L-tyrosine:2-oxoglutarate aminotransferase | 2-oxoglutarate + L-tyrosine zwitterion <=> 3-(4-hydroxyphenyl)pyruvate + L-glutamate | intracellular | 2.6.1.1, 2.6.1.5, 2.6.1.57, 2.6.1.9 | MPOP_RS10140 or hisC | -
MNXR4402_i: Prephenate:NAD+ oxidoreductase(decarboxylating) | prephenate + NAD(+) <=> NADH(2-) + CO(2) + 3-(4-hydroxyphenyl)pyruvate | intracellular | 1.3.1.12, 1.3.1.43, 1.3.1.52 | MPOP_RS08240 or MPOP_RS22200 or MetaCyc_GHMI_4556_MONOMER or MetaCyc_GHMI_1689_MONOMER | -

Genes: MPOP_RS10140, hisC, MPOP_RS08240, MPOP_RS22200, MetaCyc_GHMI_4556_MONOMER, MetaCyc_GHMI_1689_MONOMER